One subsystem of Path2Models BMID000000141892, a genome-scale metabolic model of Buchnera aphidicola subsp. Acyrthosiphon pisum (strain Tuc7): 11 reactions and 15 genes.
The model assigns no subsystems; reactions are grouped by the KEGG pathway of their KEGG reaction, so a group may be only a fragment of its pathway. Arrows are two-way because the pipeline did not curate directions.

- D-fructofuranose 1,6-bisphosphate(4-) ⇌ D-glyceraldehyde 3-phosphate + glycerone phosphate in the intracellular. D-fructose-1,6-bisphosphate D-glyceraldehyde-3-phosphate-lyase (glycerone-phosphate-forming) (EC 4.1.2.13), encoded by BUAPTUC7_445 or MetaCyc_BU451_MONOMER.
- H(+) + NADH(2-) + 3-phosphonato-D-glyceroyl phosphate(4-) ⇌ D-glyceraldehyde 3-phosphate + NAD(+) + phosphate in the intracellular. D-glyceraldehyde-3-phosphate:NAD+ oxidoreductase (phosphorylating) (EC 1.2.1.12, 1.2.1.13, 1.2.1.59), encoded by BUAPTUC7_293 or MetaCyc_BU298_MONOMER.
- glycerone phosphate ⇌ D-glyceraldehyde 3-phosphate in the intracellular. D-glyceraldehyde-3-phosphate aldose-ketose-isomerase (EC 5.3.1.1), encoded by BUAPTUC7_302 or MetaCyc_BU307_MONOMER.
- sedoheptulose 7-phosphate(2-) + D-glyceraldehyde 3-phosphate ⇌ D-xylulose 5-phosphate(2-) + D-ribose 5-phosphate in the intracellular. Sedoheptulose-7-phosphate:D-glyceraldehyde-3-phosphate glycolaldehyde transferase (EC 2.2.1.1), encoded by BUAPTUC7_093 or MetaCyc_BU094_MONOMER.
- D-ribulose 5-phosphate(2-) ⇌ D-ribose 5-phosphate in the intracellular. D-ribose-5-phosphate aldose-ketose-isomerase (EC 5.3.1.20, 5.3.1.6), encoded by BUAPTUC7_405 or MetaCyc_BU411_MONOMER.
- D-xylulose 5-phosphate(2-) ⇌ D-ribulose 5-phosphate(2-) in the intracellular. D-Ribulose-5-phosphate 3-epimerase (EC 5.1.3.1), encoded by BUAPTUC7_531 or MetaCyc_BU537_MONOMER.
- D-xylulose 5-phosphate(2-) + D-erythrose 4-phosphate(2-) ⇌ D-glyceraldehyde 3-phosphate + beta-D-fructofuranose 6-phosphate(2-) in the intracellular. D-Fructose 6-phosphate:D-glyceraldehyde-3-phosphate glycolaldehyde transferase (EC 2.2.1.1), encoded by BUAPTUC7_093 or MetaCyc_BU094_MONOMER.
- H(+) + 3-phosphonato-D-glyceroyl phosphate(4-) + NADPH ⇌ NADP(+) + D-glyceraldehyde 3-phosphate + phosphate in the intracellular. D-glyceraldehyde-3-phosphate:NADP+ oxidoreductase (phosphorylating) (EC 1.2.1.13, 1.2.1.59), encoded by BUAPTUC7_293.
- H2O + D-fructofuranose 1,6-bisphosphate(4-) ⇌ beta-D-fructofuranose 6-phosphate(2-) + phosphate in the intracellular. D-Fructose-1,6-bisphosphate 1-phosphohydrolase (EC 3.1.3.11), encoded by BUAPTUC7_300.
- D-erythrose 4-phosphate(2-) + glycerone phosphate ⇌ sedoheptulose 1,7-bisphosphate(4-) in the intracellular. Sedoheptulose 1,7-bisphosphate D-glyceraldehyde-3-phosphate-lyase (EC 4.1.2.-, 4.1.2.13), encoded by BUAPTUC7_445.
- 3-phosphonato-D-glyceroyl phosphate(4-) + ADP ⇌ 3-phospho-D-glycerate + ATP in the intracellular. ATP:3-phospho-D-glycerate 1-phosphotransferase (EC 2.7.2.3), encoded by BUAPTUC7_444 or MetaCyc_BU450_MONOMER.

Subsystem: Carbon fixation in photosynthetic organisms